AGORA2 Helicobacter pylori GAM252Bi: Purine catabolism
Organism: Helicobacter pylori GAM252Bi
11 reactions and 7 genes.
Reactions are grouped by the subsystem they have in other AGORA2 strains.

1. 5-Hydroxyisourate amidohydrolase (5HISAH)
   5-Hydroxyisourate + H2O <=> 5-Hydroxy-2-oxo-4-ureido-2,5-dihydro-1H-imidazole-5-carboxylate + H+  (cytoplasm)
   Genes: HMPREF1413_RS07380 or HMPREF1413_RS03515

2. 5-Nucleotidase (IMP) (NTD11), EC 3.1.3.5, 3.1.3.99
   H2O + IMP => Inosine + phosphate  (cytoplasm)
   Genes: WP_001950188.1
   Rhea 27721; KEGG R01126; MetaNetX MNXR102030

3. Purine-Nucleoside Phosphorylase (Inosine) (PUNP5), EC 2.4.2.1, 2.4.2.15
   Inosine + phosphate <=> Hypoxanthine + alpha-D-Ribose 1-phosphate  (cytoplasm)
   Genes: HMPREF1413_RS05110 or WP_001949649.1
   Rhea 27649; KEGG R01863; MetaNetX MNXR103347

4. Purine-Nucleoside Phosphorylase (Deoxyinosine) (PUNP6), EC 2.4.2.1, 2.4.2.4
   Deoxyinosine + phosphate <=> 2-Deoxy-D-ribose 1-phosphate + Hypoxanthine  (cytoplasm)
   Genes: HMPREF1413_RS05110 or WP_001949649.1
   Rhea 27753; KEGG R02748; MetaNetX MNXR103348

5. Purine-Nucleoside Phosphorylase (Deoxyadenosine) (PUNP2), EC 2.4.2.1
   2-deoxyadenosine + phosphate <=> 2-Deoxy-D-ribose 1-phosphate + Adenine  (cytoplasm)
   Genes: HMPREF1413_RS05110 or WP_001949649.1
   Rhea 27745; KEGG R02557; MetaNetX MNXR103344

6. Purine-Nucleoside Phosphorylase (Deoxyguanosine) (PUNP4), EC 2.4.2.1, 2.4.2.4
   Deoxyguanosine + phosphate <=> 2-Deoxy-D-ribose 1-phosphate + Guanine  (cytoplasm)
   Genes: HMPREF1413_RS05110 or WP_001949649.1
   Rhea 27741; KEGG R01969; MetaNetX MNXR103346

7. Purine-Nucleoside Phosphorylase (Guanosine) (PUNP3), EC 2.4.2.1, 2.4.2.15
   Guanosine + phosphate <=> Guanine + alpha-D-Ribose 1-phosphate  (cytoplasm)
   Genes: HMPREF1413_RS05110 or WP_001949649.1
   Rhea 13236; KEGG R02147; MetaNetX MNXR103345

8. Purine nucleoside:orthophosphate ribosyltransferase (PNSDOPRT)
   Nebularine + phosphate <=> Purine + alpha-D-Ribose 1-phosphate  (cytoplasm)
   Genes: WP_001949649.1

9. 5-Ureido-4-imidazole carboxylate hydrolase (UICH)
   5-Ureido-4-imidazole carboxylate + H2O + 2 H+ <=> 4-Amino-5-imidazolecarboxylic acid + CO2 + Ammonium  (cytoplasm)
   Genes: HMPREF1413_RS04425

10. Ureidoglycine aminohydrolase (URDGLYAH), EC 3.5.3.26
   H2O + Ureidoglycine <=> Ammonium + (-)-Ureidoglycolate  (cytoplasm)
   Genes: HMPREF1413_RS04425
   MetaNetX MNXR84385

11. Xanthine phosphoribosyltransferase, reversible (XPPTr), EC 2.4.2.22, 2.4.2.8
   Diphosphate + Xanthosine 5-phosphate <=> 5-Phospho-alpha-D-ribose 1-diphosphate + Xanthine  (cytoplasm)
   Genes: HMPREF1413_RS05685
   MetaNetX MNXR70076